One subsystem of GCA_036503815.1 (dienerlab/2026_strain_course), a genome-scale metabolic model of an organism or community that the file does not name: 5 reactions and 9 genes.

1. NADP+ 2'-phosphohydrolase, EC 3.1.3.108
   H2O + NADP → Phosphate + NAD  (cytosol)
   Genes: AP027764_1_1046 or AP027764_1_2112 or AP027764_1_2815 or AP027764_1_2853 or AP027764_1_3432 or AP027764_1_4207 or AP027764_1_4549 or AP027764_1_523 or AP027764_1_604

2. Riboflavin-5-phosphate phosphohydrolase (acid optimum), EC 3.1.3.2, 3.1.3.1
   H2O + FMN → Phosphate + Riboflavin  (cytosol)
   Genes: AP027764_1_1046 or AP027764_1_2112 or AP027764_1_2815 or AP027764_1_2853 or AP027764_1_3432 or AP027764_1_4207 or AP027764_1_4549 or AP027764_1_523 or AP027764_1_604

3. Glycerone phosphate phosphohydrolase (alkaline optimum), EC 3.1.3.1
   H2O + Glycerone-phosphate → Phosphate + Glycerone  (cytosol)
   Genes: AP027764_1_1046 or AP027764_1_2112 or AP027764_1_2815 or AP027764_1_2853 or AP027764_1_3432 or AP027764_1_4207 or AP027764_1_4549 or AP027764_1_523 or AP027764_1_604

4. thiamin monophosphate phosphohydrolase, EC 3.1.3.1
   H2O + Thiamine phosphate → Phosphate + Thiamin  (cytosol)
   Genes: AP027764_1_1046 or AP027764_1_2112 or AP027764_1_2815 or AP027764_1_2853 or AP027764_1_3432 or AP027764_1_4207 or AP027764_1_4549 or AP027764_1_523 or AP027764_1_604

5. 4-Nitrophenyl phosphate phosphohydrolase, EC 3.1.3.1
   H2O + 4-Nitrophenyl phosphate → Phosphate + PNP  (cytosol)
   Genes: AP027764_1_1046 or AP027764_1_2112 or AP027764_1_2815 or AP027764_1_2853 or AP027764_1_3432 or AP027764_1_4207 or AP027764_1_4549 or AP027764_1_523 or AP027764_1_604

Subsystem: phosphate acquisition